One subsystem of blankName (saracardoso/Metabolic_Models), a genome-scale metabolic model of Homo sapiens: 74 reactions and 66 genes.

1. MAR00453, EC 1.1.1.1, 1.1.1.2, 1.1.1.21, 1.1.1.72
   glyceraldehyde + H+ + NADPH => glycerol + NADP+  (cytosol)
   Genes: AKR1B1 or AKR1A1 or ADH6 or ADH1A or ADH7 or ADH1B or ADH5 or AKR1B10 or ADH4 or ADH1C
   Evidence: PMID 11716357, 6753936, 6815419, 8916913, 9693960
   KEGG R01041; MetaNetX MNXR95711 Closed in the default model.

2. MAR00456, EC 1.2.1.3
   glyceraldehyde + H2O + NAD+ => glycerate + 2 H+ + NADH  (cytosol)
   Genes: ALDH3A2 or ALDH2 or ALDH1B1 or ALDH9A1 or ALDH7A1
   Evidence: PMID 12705826, 170276, 6189823, 6285247, 8155713
   KEGG R01752; MetaNetX MNXR100310 Closed in the default model.

3. MAR00458, EC 1.1.1.1, 1.1.1.2, 1.1.1.21, 1.1.1.72
   glycerol + NADP+ => glyceraldehyde + H+ + NADPH  (mitochondria)
   Genes: AKR1B1 or AKR1A1 or ADH6 or ADH1A or ADH7 or ADH1B or ADH5 or AKR1B10 or ADH4 or ADH1C
   Evidence: PMID 11716357, 6753936, 6815419, 8916913, 9693960
   KEGG R01041; MetaNetX MNXR95711

4. MAR00459, EC 1.2.1.3
   glyceraldehyde + H2O + NAD+ => glycerate + 2 H+ + NADH  (mitochondria)
   Genes: ALDH3A2 or ALDH2 or ALDH1B1 or ALDH9A1 or ALDH7A1
   Evidence: PMID 12705826, 170276, 6189823, 6285247, 8155713
   KEGG R01752; MetaNetX MNXR100310

5. MAR00486, EC 2.3.1.15
   lauroyl-CoA + sn-glycerol-3-phosphate => 1-acylglycerol-3P-laur + CoA  (cytosol)
   Genes: GPAM or GPAT3 or GPAT4 or GPAT2
   Evidence: PMID 12573444, 17170135, 17389595

6. MAR00487, EC 2.3.1.15
   sn-glycerol-3-phosphate + tridecanoyl-CoA => 1-acylglycerol-3P-tridec + CoA  (cytosol)
   Genes: GPAM or GPAT3 or GPAT4 or GPAT2
   Evidence: PMID 12573444, 17170135, 17389595

7. MAR00488, EC 2.3.1.15
   myristoyl-CoA + sn-glycerol-3-phosphate => 1-acylglycerol-3P-myrist + CoA  (cytosol)
   Genes: GPAM or GPAT3 or GPAT4 or GPAT2
   Evidence: PMID 12573444, 17170135, 17389595

8. MAR00489, EC 2.3.1.15
   (9E)-tetradecenoyl-CoA + sn-glycerol-3-phosphate => 1-acylglycerol-3P-9-tetrade + CoA  (cytosol)
   Genes: GPAM or GPAT3 or GPAT4 or GPAT2
   Evidence: PMID 12573444, 17170135, 17389595

9. MAR00490, EC 2.3.1.15
   (7Z)-tetradecenoyl-CoA + sn-glycerol-3-phosphate => 1-acylglycerol-3P-7-tetrade + CoA  (cytosol)
   Genes: GPAM or GPAT3 or GPAT4 or GPAT2
   Evidence: PMID 12573444, 17170135, 17389595

10. MAR00491, EC 2.3.1.15
   5-tetradecenoyl-CoA + sn-glycerol-3-phosphate => 1-acylglycerol-3P-5-tetrade + CoA  (cytosol)
   Genes: GPAM or GPAT3 or GPAT4 or GPAT2
   Evidence: PMID 12573444, 17170135, 17389595

11. MAR00492, EC 2.3.1.15
   pentadecanoyl-CoA + sn-glycerol-3-phosphate => 1-acylglycerol-3P-pentade + CoA  (cytosol)
   Genes: GPAM or GPAT3 or GPAT4 or GPAT2
   Evidence: PMID 12573444, 17170135, 17389595

12. MAR00493, EC 2.3.1.15
   palmitoyl-CoA + sn-glycerol-3-phosphate => 1-acylglycerol-3P-palm + CoA  (cytosol)
   Genes: GPAM or GPAT3 or GPAT4 or GPAT2
   Evidence: PMID 12573444, 17170135, 17389595

13. MAR00494, EC 2.3.1.15
   palmitoleoyl-CoA + sn-glycerol-3-phosphate => 1-acylglycerol-3P-palmn + CoA  (cytosol)
   Genes: GPAM or GPAT3 or GPAT4 or GPAT2
   Evidence: PMID 12573444, 17170135, 17389595 Closed in the default model.

14. MAR00495, EC 2.3.1.15
   7-hexadecenoyl-CoA + sn-glycerol-3-phosphate => 1-acylglycerol-3P-7-hexade + CoA  (cytosol)
   Genes: GPAM or GPAT3 or GPAT4 or GPAT2
   Evidence: PMID 12573444, 17170135, 17389595

15. MAR00496, EC 2.3.1.15
   heptadecanoyl-CoA + sn-glycerol-3-phosphate => 1-acylglycerol-3P-heptade + CoA  (cytosol)
   Genes: GPAM or GPAT3 or GPAT4 or GPAT2
   Evidence: PMID 12573444, 17170135, 17389595

16. MAR00497, EC 2.3.1.15
   (10Z)-heptadecenoyl-CoA + sn-glycerol-3-phosphate => 1-acylglycerol-3P-10-heptade + CoA  (cytosol)
   Genes: GPAM or GPAT3 or GPAT4 or GPAT2
   Evidence: PMID 12573444, 17170135, 17389595

17. MAR00498, EC 2.3.1.15
   9-heptadecenoyl-CoA + sn-glycerol-3-phosphate => 1-acylglycerol-3P-9-heptade + CoA  (cytosol)
   Genes: GPAM or GPAT3 or GPAT4 or GPAT2
   Evidence: PMID 12573444, 17170135, 17389595

18. MAR00499, EC 2.3.1.15
   sn-glycerol-3-phosphate + stearoyl-CoA => 1-acylglycerol-3P-stea + CoA  (cytosol)
   Genes: GPAM or GPAT3 or GPAT4 or GPAT2
   Evidence: PMID 12573444, 17170135, 17389595

19. MAR00500, EC 2.3.1.15
   (13Z)-octadecenoyl-CoA + sn-glycerol-3-phosphate => 1-acylglycerol-3P-13-octade + CoA  (cytosol)
   Genes: GPAM or GPAT3 or GPAT4 or GPAT2
   Evidence: PMID 12573444, 17170135, 17389595

20. MAR00501, EC 2.3.1.15
   cis-vaccenoyl-CoA + sn-glycerol-3-phosphate => 1-acylglycerol-3P-cis-vac + CoA  (cytosol)
   Genes: GPAM or GPAT3 or GPAT4 or GPAT2
   Evidence: PMID 12573444, 17170135, 17389595

21. MAR00502, EC 2.3.1.15
   oleoyl-CoA + sn-glycerol-3-phosphate => 1-acylglycerol-3P-ol + CoA  (cytosol)
   Genes: GPAM or GPAT3 or GPAT4 or GPAT2
   Evidence: PMID 12573444, 17170135, 17389595

22. MAR00503, EC 2.3.1.15
   (9E)-octadecenoyl-CoA + sn-glycerol-3-phosphate => 1-acylglycerol-3P-9-octade + CoA  (cytosol)
   Genes: GPAM or GPAT3 or GPAT4 or GPAT2
   Evidence: PMID 12573444, 17170135, 17389595

23. MAR00504, EC 2.3.1.15
   (7Z)-octadecenoyl-CoA + sn-glycerol-3-phosphate => 1-acylglycerol-3P-7-octade + CoA  (cytosol)
   Genes: GPAM or GPAT3 or GPAT4 or GPAT2
   Evidence: PMID 12573444, 17170135, 17389595

24. MAR00505, EC 2.3.1.15
   (6Z,9Z)-octadecadienoyl-CoA + sn-glycerol-3-phosphate => 1-acylglycerol-3P-6,9-octa + CoA  (cytosol)
   Genes: GPAM or GPAT3 or GPAT4 or GPAT2
   Evidence: PMID 12573444, 17170135, 17389595

25. MAR00506, EC 2.3.1.15
   nonadecanoyl-CoA + sn-glycerol-3-phosphate => 1-acylglycerol-3P-nanode + CoA  (cytosol)
   Genes: GPAM or GPAT3 or GPAT4 or GPAT2

26. MAR00507, EC 2.3.1.15
   eicosanoyl-CoA + sn-glycerol-3-phosphate => 1-acylglycerol-3P-eico + CoA  (cytosol)
   Genes: GPAM or GPAT3 or GPAT4 or GPAT2
   Evidence: PMID 12573444, 17170135, 17389595

27. MAR00508, EC 2.3.1.15
   (13Z)-eicosenoyl-CoA + sn-glycerol-3-phosphate => 1-acylglycerol-3P-13-eicose + CoA  (cytosol)
   Genes: GPAM or GPAT3 or GPAT4 or GPAT2
   Evidence: PMID 12573444, 17170135, 17389595

28. MAR00509, EC 2.3.1.15
   (11Z)-eicosenoyl-CoA + sn-glycerol-3-phosphate => 1-acylglycerol-3P-11-eico + CoA  (cytosol)
   Genes: GPAM or GPAT3 or GPAT4 or GPAT2
   Evidence: PMID 12573444, 17170135, 17389595

29. MAR00510, EC 2.3.1.15
   9-eicosenoyl-CoA + sn-glycerol-3-phosphate => 1-acylglycerol-3P-9-eicose + CoA  (cytosol)
   Genes: GPAM or GPAT3 or GPAT4 or GPAT2
   Evidence: PMID 12573444, 17170135, 17389595

30. MAR00511, EC 2.3.1.15
   (8Z,11Z)-eicosadienoyl-CoA + sn-glycerol-3-phosphate => 1-acylglycerol-3P-8,11-eico + CoA  (cytosol)
   Genes: GPAM or GPAT3 or GPAT4 or GPAT2
   Evidence: PMID 12573444, 17170135, 17389595

31. MAR00512, EC 2.3.1.15
   (5Z,8Z,11Z)-eicosatrienoyl-CoA + sn-glycerol-3-phosphate => 1-acylglycerol-3P-5,8,11-eico + CoA  (cytosol)
   Genes: GPAM or GPAT3 or GPAT4 or GPAT2
   Evidence: PMID 12573444, 17170135, 17389595

32. MAR00513, EC 2.3.1.15
   heneicosanoyl-CoA + sn-glycerol-3-phosphate => 1-acylglycerol-3P-heneico + CoA  (cytosol)
   Genes: GPAM or GPAT3 or GPAT4 or GPAT2

33. MAR00514, EC 2.3.1.15
   docosanoyl-CoA + sn-glycerol-3-phosphate => 1-acylglycerol-3P-docosa + CoA  (cytosol)
   Genes: GPAM or GPAT3 or GPAT4 or GPAT2
   Evidence: PMID 12573444, 17170135, 17389595

34. MAR00515, EC 2.3.1.15
   (13Z)-docosenoyl-CoA + sn-glycerol-3-phosphate => 1-acylglycerol-3P-13-docose + CoA  (cytosol)
   Genes: GPAM or GPAT3 or GPAT4 or GPAT2
   Evidence: PMID 12573444, 17170135, 17389595

35. MAR00516, EC 2.3.1.15
   (11Z)-docosenoyl-CoA + sn-glycerol-3-phosphate => 1-acylglycerol-3P-11-docose + CoA  (cytosol)
   Genes: GPAM or GPAT3 or GPAT4 or GPAT2
   Evidence: PMID 12573444, 17170135, 17389595

36. MAR00517, EC 2.3.1.15
   sn-glycerol-3-phosphate + tricosanoyl-CoA => 1-acylglycerol-3P-trico + CoA  (cytosol)
   Genes: GPAM or GPAT3 or GPAT4 or GPAT2
   Evidence: PMID 12573444, 17170135, 17389595

37. MAR00518, EC 2.3.1.15
   sn-glycerol-3-phosphate + tetracosanoyl-CoA => 1-acylglycerol-3P-tetraco + CoA  (cytosol)
   Genes: GPAM or GPAT3 or GPAT4 or GPAT2
   Evidence: PMID 12573444, 17170135, 17389595

38. MAR00519, EC 2.3.1.15
   (15Z)-tetracosenoyl-CoA + sn-glycerol-3-phosphate => 1-acylglycerol-3P-15-tetra + CoA  (cytosol)
   Genes: GPAM or GPAT3 or GPAT4 or GPAT2
   Evidence: PMID 12573444, 17170135, 17389595

39. MAR00520, EC 2.3.1.15
   hexacosanoyl-CoA + sn-glycerol-3-phosphate => 1-acylglycerol-3P-hexacosa + CoA  (cytosol)
   Genes: GPAM or GPAT3 or GPAT4 or GPAT2
   Evidence: PMID 12573444, 17170135, 17389595

40. MAR00521, EC 2.3.1.15
   hexacosenoyl-CoA + sn-glycerol-3-phosphate => 1-acylglycerol-3P-hexecose + CoA  (cytosol)
   Genes: GPAM or GPAT3 or GPAT4 or GPAT2
   Evidence: PMID 12573444, 17170135, 17389595

41. MAR00522, EC 2.3.1.15
   linolenoyl-CoA + sn-glycerol-3-phosphate => 1-acylglycerol-3P-linolen + CoA  (cytosol)
   Genes: GPAM or GPAT3 or GPAT4 or GPAT2
   Evidence: PMID 12573444, 17170135, 17389595

42. MAR00523, EC 2.3.1.15
   (6Z,9Z,12Z,15Z)-octadecatetraenoyl-CoA + sn-glycerol-3-phosphate => 1-acylglycerol-3P-6,9,12,15-octa + CoA  (cytosol)
   Genes: GPAM or GPAT3 or GPAT4 or GPAT2
   Evidence: PMID 12573444, 17170135, 17389595

43. MAR00524, EC 2.3.1.15
   (8Z,11Z,14Z,17Z)-eicosatetraenoyl-CoA + sn-glycerol-3-phosphate => 1-acylglycerol-3P-8,11,14,17-eico + CoA  (cytosol)
   Genes: GPAM or GPAT3 or GPAT4 or GPAT2
   Evidence: PMID 12573444, 17170135, 17389595

44. MAR00525, EC 2.3.1.15
   (5Z,8Z,11Z,14Z,17Z)-eicosapentaenoyl-CoA + sn-glycerol-3-phosphate => 1-acylglycerol-3P-5,8,11,14,17-eico + CoA  (cytosol)
   Genes: GPAM or GPAT3 or GPAT4 or GPAT2
   Evidence: PMID 12573444, 17170135, 17389595

45. MAR00526, EC 2.3.1.15
   (7Z,10Z,13Z,16Z,19Z)-docosapentaenoyl-CoA + sn-glycerol-3-phosphate => 1-acylglycerol-3P-7,10,13,16,19-docosa + CoA  (cytosol)
   Genes: GPAM or GPAT3 or GPAT4 or GPAT2
   Evidence: PMID 12573444, 17170135, 17389595

46. MAR00527, EC 2.3.1.15
   (9Z,12Z,15Z,18Z,21Z)-tetracosapentaenoyl-CoA + sn-glycerol-3-phosphate => 1-acylglycerol-3P-9,12,15,18,21-tetra + CoA  (cytosol)
   Genes: GPAM or GPAT3 or GPAT4 or GPAT2
   Evidence: PMID 12573444, 17170135, 17389595

47. MAR00528, EC 2.3.1.15
   (6Z,9Z,12Z,15Z,18Z,21Z)-tetracosahexaenoyl-CoA + sn-glycerol-3-phosphate => 1-acylglycerol-3P-6,9,12,15,18,21-tetra + CoA  (cytosol)
   Genes: GPAM or GPAT3 or GPAT4 or GPAT2
   Evidence: PMID 12573444, 17170135, 17389595

48. MAR00529, EC 2.3.1.15
   (4Z,7Z,10Z,13Z,16Z,19Z)-docosahexaenoyl-CoA + sn-glycerol-3-phosphate => 1-acylglycerol-3P-4,7,10,13,16,19-doco + CoA  (cytosol)
   Genes: GPAM or GPAT3 or GPAT4 or GPAT2
   Evidence: PMID 12573444, 17170135, 17389595

49. MAR00530, EC 2.3.1.15
   (11Z,14Z,17Z)-eicosatrienoyl-CoA + sn-glycerol-3-phosphate => 1-acylglycerol-3P-11,14,17-eico + CoA  (cytosol)
   Genes: GPAM or GPAT3 or GPAT4 or GPAT2
   Evidence: PMID 12573444, 17170135, 17389595

50. MAR00531, EC 2.3.1.15
   13,16,19-docosatrienoyl-CoA + sn-glycerol-3-phosphate => 1-acylglycerol-3P-13,16,19-doco + CoA  (cytosol)
   Genes: GPAM or GPAT3 or GPAT4 or GPAT2
   Evidence: PMID 12573444, 17170135, 17389595

51. MAR00532, EC 2.3.1.15
   10,13,16,19-docosatetraenoyl-CoA + sn-glycerol-3-phosphate => 1-acylglycerol-3P-10,13,16,19-doco + CoA  (cytosol)
   Genes: GPAM or GPAT3 or GPAT4 or GPAT2
   Evidence: PMID 12573444, 17170135, 17389595

52. MAR00533, EC 2.3.1.15
   12,15,18,21-tetracosatetraenoyl-CoA + sn-glycerol-3-phosphate => 1-acylglycerol-3P-12,15,18,21-tetra + CoA  (cytosol)
   Genes: GPAM or GPAT3 or GPAT4 or GPAT2
   Evidence: PMID 12573444, 17170135, 17389595

53. MAR00534, EC 2.3.1.15
   linoleoyl-CoA + sn-glycerol-3-phosphate => 1-acylglycerol-3P-lin + CoA  (cytosol)
   Genes: GPAM or GPAT3 or GPAT4 or GPAT2
   Evidence: PMID 12573444, 17170135, 17389595

54. MAR00535, EC 2.3.1.15
   gamma-linolenoyl-CoA + sn-glycerol-3-phosphate => 1-acylglycerol-3P-gamma-lin + CoA  (cytosol)
   Genes: GPAM or GPAT3 or GPAT4 or GPAT2
   Evidence: PMID 12573444, 17170135, 17389595

55. MAR00536, EC 2.3.1.15
   dihomo-gamma-linolenoyl-CoA + sn-glycerol-3-phosphate => 1-acylglycerol-3P-dihomo-gamma + CoA  (cytosol)
   Genes: GPAM or GPAT3 or GPAT4 or GPAT2
   Evidence: PMID 12573444, 17170135, 17389595

56. MAR00537, EC 2.3.1.15
   arachidonyl-CoA + sn-glycerol-3-phosphate => 1-acylglycerol-3P-arach + CoA  (cytosol)
   Genes: GPAM or GPAT3 or GPAT4 or GPAT2
   Evidence: PMID 12573444, 17170135, 17389595

57. MAR00538, EC 2.3.1.15
   (7Z,10Z,13Z,16Z)-docosatetraenoyl-CoA + sn-glycerol-3-phosphate => 1-acylglycerol-3P-7,10,13,16-docosa + CoA  (cytosol)
   Genes: GPAM or GPAT3 or GPAT4 or GPAT2
   Evidence: PMID 12573444, 17170135, 17389595

58. MAR00539, EC 2.3.1.15
   (9Z,12Z,15Z,18Z)-tetracosatetraenoyl-CoA + sn-glycerol-3-phosphate => 1-acylglycerol-3P-9,12,15,18-tetraco + CoA  (cytosol)
   Genes: GPAM or GPAT3 or GPAT4 or GPAT2
   Evidence: PMID 12573444, 17170135, 17389595

59. MAR00540, EC 2.3.1.15
   (6Z,9Z,12Z,15Z,18Z)-tetracosapentaenoyl-CoA + sn-glycerol-3-phosphate => 1-acylglycerol-3P-6,9,12,15,18-tetraco + CoA  (cytosol)
   Genes: GPAM or GPAT3 or GPAT4 or GPAT2
   Evidence: PMID 12573444, 17170135, 17389595

60. MAR00541, EC 2.3.1.15
   (4Z,7Z,10Z,13Z,16Z)-docosapentaenoyl-CoA + sn-glycerol-3-phosphate => 1-acylglycerol-3P-4,7,10,13,16-docosa + CoA  (cytosol)
   Genes: GPAM or GPAT3 or GPAT4 or GPAT2
   Evidence: PMID 12573444, 17170135, 17389595

61. MAR00542, EC 2.3.1.15
   (11Z,14Z)-eicosadienoyl-CoA + sn-glycerol-3-phosphate => 1-acylglycerol-3P-11,14-eicosa + CoA  (cytosol)
   Genes: GPAM or GPAT3 or GPAT4 or GPAT2
   Evidence: PMID 12573444, 17170135, 17389595

62. MAR00543, EC 2.3.1.15
   (13Z,16Z)-docosadienoyl-CoA + sn-glycerol-3-phosphate => 1-acylglycerol-3P-13,16-docosa + CoA  (cytosol)
   Genes: GPAM or GPAT3 or GPAT4 or GPAT2
   Evidence: PMID 12573444, 17170135, 17389595

63. MAR00544, EC 2.3.1.15
   10,13,16-docosatrienoyl-CoA + sn-glycerol-3-phosphate => 1-acylglycerol-3P-10,13,16-docosa + CoA  (cytosol)
   Genes: GPAM or GPAT3 or GPAT4 or GPAT2
   Evidence: PMID 12573444, 17170135, 17389595

64. MAR00673, EC 2.7.1.94
   1-acylglycerol-LD-TG1 pool + ATP => ADP + H+ + 1-acylglycerol-3P pool  (cytosol)
   Genes: AGK
   KEGG R02757; MetaNetX MNXR107708 Closed in the default model.

65. MAR00588, EC 2.3.1.51
   1-acylglycerol-3P pool + acyl-CoA pool => CoA + phosphatidate-LD-TAG pool  (cytosol)
   Genes: ABHD5 or AGPAT4 or MBOAT2 or AGPAT5 or AGPAT3 or AGPAT2 or MBOAT1 or LCLAT1 or AGPAT1
   Evidence: PMID 16620771
   KEGG R02241

66. MAR00596, EC 3.1.3.4
   H2O + phosphatidate-LD-TAG pool => 1,2-diacylglycerol-LD-TAG pool + Pi  (cytosol)
   Genes: PLPP1 or LPIN2 or PLPPR2 or PLPPR4 or PLPPR3 or LPIN3 or LPIN1 or PLPP2 or PLPP5 or PLPP3 or PLPP4
   Evidence: PMID 15258914, 8403799
   KEGG R02239

67. MAR00674, EC 2.7.1.94
   1-acylglycerol-LD-PC pool + ATP => ADP + H+ + 1-acylglycerol-3P pool  (cytosol)
   Genes: AGK
   KEGG R02757 Closed in the default model.

68. MAR00675, EC 2.7.1.94
   1-acylglycerol-LD-PE pool + ATP => ADP + H+ + 1-acylglycerol-3P pool  (cytosol)
   Genes: AGK
   KEGG R02757 Closed in the default model.

69. MAR00676, EC 2.7.1.94
   1-acylglycerol-LD-PS pool + ATP => ADP + H+ + 1-acylglycerol-3P pool  (cytosol)
   Genes: AGK
   KEGG R02757 Closed in the default model.

70. MAR00677, EC 2.7.1.94
   1-acylglycerol-LD-PI pool + ATP => ADP + H+ + 1-acylglycerol-3P pool  (cytosol)
   Genes: AGK
   KEGG R02757 Closed in the default model.

71. MAR00678, EC 2.7.1.94
   1-acylglycerol-LD-SM pool + ATP => ADP + H+ + 1-acylglycerol-3P pool  (cytosol)
   Genes: AGK
   KEGG R02757 Closed in the default model.

72. MAR04296, EC 4.2.3.2
   ethanolamine-phosphate + H2O => acetaldehyde + H+ + NH3 + Pi  (cytosol)
   Genes: ETNPPL
   Evidence: PMID 5498429
   Rhea 17890, 17889; KEGG R00748; MetaNetX MNXR105311 Closed in the default model.

73. MAR04390, EC 3.1.3.1
   DHAP + H2O => glycerone + Pi  (extracellular)
   Genes: ALPL or ALPP or ALPG or ALPI
   Evidence: PMID 1730777, 3042787
   KEGG R01010; MetaNetX MNXR95764 Closed in the default model.

74. MAR05254, EC 3.1.1.4
   H2O + PC-LD pool => 2-lysolecithin pool + H+ + fatty acid pool  (lysosome)
   Genes: PLA2G10 or PLA2G3 or PLA2G4C or PLA2G4A or PLA2G2D or PLA2G12A or PLA2G5 or PLA2G12B or PLA2G2F or PLA2G4D or PLB1 or PLA2G4F or JMJD7-PLA2G4B or PLA2G1B or PLAAT3 or PLA2G6 or PLA2G2C or PLA2G4E or PLA2G2A or PLA2G2E or PLA2G4B
   Evidence: PMID 11275266, 14744027, 7356635
   KEGG R01315 Closed in the default model.

Subsystem: Glycerolipid metabolism